2-Oxocarboxylic acid metabolism - Ruminococcus sp. SR1/5
KEGG pathway rum01210
Organism: Ruminococcus sp. SR1/5 (Prokaryotes > Bacteria > Clostridia > Ruminococcus)
Genes are placed on KEGG's reference pathway by orthology. The organism may not use every step.
Only part of this genome's gene assignments is listed here.
Class: Pathway map

2-Oxocarboxylic acids, also called 2-oxo acids and alpha-keto acids, are the most elementary set of metabolites that includes pyruvate (2-oxopropanoate), 2-oxobutanoate, oxaloacetate (2-oxosuccinate) and 2-oxoglutarate. This diagram illustrates the architecture of chain extension and modification reaction modules for 2-oxocarboxylic acids. The chain extension module RM001 is a tricarboxylic pathway where acetyl-CoA derived carbon is used to extend the chain length by one. The chain modification modules RM002 (including RM032) and RM033, together with a reductive amination step (RC00006 or RC00036), generate basic and branched-chain amino acids, respectively. The modification module RM030 is used in the biosynthesis of glucosinolates, a class of plant secondary metabolites, for conversion to oxime followed by addition of thio-glucose moiety. Furthermore, the chain extension from 2-oxoadipate to 2-oxosuberate is followed by coenzyme B biosynthesis in methonogenic archaea.

[Valine/isoleucine biosynthesis, pyruvate => valine / 2-oxobutanoate => isoleucine (module M00019, complete in this genome)]
Step 1: Pyruvate => (S)-2-Acetolactate. (S)-2-Acetolactate + CO2 <=> 2 Pyruvate (R00226, EC 2.2.1.6). Catalysed by acetolactate synthase I/II/III large subunit: CK1_13040, CK1_22030, CK1_35910; acetolactate synthase I/III small subunit: CK1_22040, CK1_30980.
Step 2: (S)-2-Acetolactate <=> 3-Hydroxy-3-methyl-2-oxobutanoic acid (R05071, EC 1.1.1.86). Catalysed by ketol-acid reductoisomerase: CK1_30970.
Step 3: 3-Hydroxy-3-methyl-2-oxobutanoic acid => (R)-2,3-Dihydroxy-3-methylbutanoate. (R)-2,3-Dihydroxy-3-methylbutanoate + NADP+ <=> 3-Hydroxy-3-methyl-2-oxobutanoic acid + NADPH + H+ (R04440, EC 1.1.1.86). Catalysed by ketol-acid reductoisomerase: CK1_30970.
- Alternative to steps 2-3: (S)-2-Acetolactate => (R)-2,3-Dihydroxy-3-methylbutanoate. (R)-2,3-Dihydroxy-3-methylbutanoate + NADP+ <=> (S)-2-Acetolactate + NADPH + H+ (R04439, EC 1.1.1.86). Catalysed by ketol-acid reductoisomerase: CK1_30970.
Step 4: (R)-2,3-Dihydroxy-3-methylbutanoate => 3-Methyl-2-oxobutanoic acid. (R)-2,3-Dihydroxy-3-methylbutanoate <=> 3-Methyl-2-oxobutanoic acid + H2O (R04441, EC 4.2.1.9). Catalysed by dihydroxy-acid dehydratase: CK1_35920.
Step 5: 3-Methyl-2-oxobutanoic acid <=> L-Valine. L-Valine + 2-Oxoglutarate <=> 3-Methyl-2-oxobutanoic acid + L-Glutamate (R01214, EC 2.6.1.42). Catalysed by branched-chain amino acid aminotransferase: CK1_00430.
Step 6: New starting compound: 2-Oxobutanoate => (S)-2-Aceto-2-hydroxybutanoate. Pyruvate + 2-Oxobutanoate <=> (S)-2-Aceto-2-hydroxybutanoate + CO2 (R08648, EC 2.2.1.6). Catalysed by acetolactate synthase I/II/III large subunit: CK1_13040, CK1_22030, CK1_35910; acetolactate synthase I/III small subunit: CK1_22040, CK1_30980.
Step 7: (S)-2-Aceto-2-hydroxybutanoate <=> (R)-3-Hydroxy-3-methyl-2-oxopentanoate (R05069, EC 1.1.1.86). Catalysed by ketol-acid reductoisomerase: CK1_30970.
Step 8: (R)-3-Hydroxy-3-methyl-2-oxopentanoate => (R)-2,3-Dihydroxy-3-methylpentanoate. (R)-2,3-Dihydroxy-3-methylpentanoate + NADP+ <=> (R)-3-Hydroxy-3-methyl-2-oxopentanoate + NADPH + H+ (R05068, EC 1.1.1.86). Catalysed by ketol-acid reductoisomerase: CK1_30970.
Step 9: (R)-2,3-Dihydroxy-3-methylpentanoate => (S)-3-Methyl-2-oxopentanoic acid. (R)-2,3-Dihydroxy-3-methylpentanoate <=> (S)-3-Methyl-2-oxopentanoic acid + H2O (R05070, EC 4.2.1.9). Catalysed by dihydroxy-acid dehydratase: CK1_35920.
Step 10: (S)-3-Methyl-2-oxopentanoic acid <=> L-Isoleucine. L-Isoleucine + 2-Oxoglutarate <=> (S)-3-Methyl-2-oxopentanoic acid + L-Glutamate (R02199, EC 2.6.1.42). Catalysed by branched-chain amino acid aminotransferase: CK1_00430.

[Citrate cycle, first carbon oxidation, oxaloacetate => 2-oxoglutarate (module M00010, complete in this genome)]
Step 1: Oxaloacetate + Acetyl-CoA => Citrate. Citrate + CoA <=> Acetyl-CoA + H2O + Oxaloacetate (R00351, EC 2.3.3.1, 2.3.3.5). Catalysed by citrate synthase: CK1_01560, CK1_10810.
Step 2: Citrate => Isocitrate. Citrate <=> cis-Aconitate + H2O (R01325, EC 4.2.1.3). Catalysed by aconitate hydratase: CK1_24610. Then: Isocitrate <=> cis-Aconitate + H2O (R01900, EC 4.2.1.3). Catalysed by aconitate hydratase: CK1_24610. Alternatively: Citrate <=> Isocitrate (R01324, EC 4.2.1.3). Catalysed by aconitate hydratase: CK1_24610.
Step 3: Isocitrate => 2-Oxoglutarate. Isocitrate + NADP+ <=> Oxalosuccinate + NADPH + H+ (R01899, EC 1.1.1.42). Catalysed by isocitrate dehydrogenase: CK1_12380. Then: Oxalosuccinate <=> 2-Oxoglutarate + CO2 (R00268, EC 1.1.1.42). Catalysed by isocitrate dehydrogenase: CK1_12380. Alternatively: Isocitrate + NADP+ <=> 2-Oxoglutarate + CO2 + NADPH + H+ (R00267, EC 1.1.1.42). Catalysed by isocitrate dehydrogenase: CK1_12380.

[Ornithine biosynthesis, glutamate => ornithine (module M00028, complete in this genome)]
Step 1: L-Glutamate => N-Acetyl-L-glutamate. Acetyl-CoA + L-Glutamate <=> CoA + N-Acetyl-L-glutamate (R00259, EC 2.3.1.1). Catalysed by glutamate N-acetyltransferase / amino-acid N-acetyltransferase: CK1_21280; N-acetylglutamate synthase: CK1_16230.
Step 2: N-Acetyl-L-glutamate => N-Acetyl-L-glutamate 5-phosphate. ATP + N-Acetyl-L-glutamate <=> ADP + N-Acetyl-L-glutamate 5-phosphate (R02649, EC 2.7.2.8). Catalysed by acetylglutamate kinase: CK1_21270.
Step 3: N-Acetyl-L-glutamate 5-phosphate => N-Acetyl-L-glutamate 5-semialdehyde. N-Acetyl-L-glutamate 5-semialdehyde + Orthophosphate + NADP+ <=> N-Acetyl-L-glutamate 5-phosphate + NADPH + H+ (R03443, EC 1.2.1.38). Catalysed by N-acetyl-gamma-glutamyl-phosphate reductase: CK1_21290.
Step 4: N-Acetyl-L-glutamate 5-semialdehyde => N-Acetylornithine. N-Acetylornithine + 2-Oxoglutarate <=> N-Acetyl-L-glutamate 5-semialdehyde + L-Glutamate (R02283, EC 2.6.1.11). Catalysed by acetylornithine/N-succinyldiaminopimelate aminotransferase: CK1_21260.
Step 5: N-Acetylornithine => L-Ornithine. N-Acetylornithine + L-Glutamate <=> L-Ornithine + N-Acetyl-L-glutamate (R02282, EC 2.3.1.35). Catalysed by glutamate N-acetyltransferase / amino-acid N-acetyltransferase: CK1_21280.

[Leucine biosynthesis, 2-oxoisovalerate => 2-oxoisocaproate (module M00432, complete in this genome)]
Step 1: 3-Methyl-2-oxobutanoic acid + Acetyl-CoA => alpha-Isopropylmalate. alpha-Isopropylmalate + CoA <=> Acetyl-CoA + 3-Methyl-2-oxobutanoic acid + H2O (R01213, EC 2.3.3.13). Catalysed by 2-isopropylmalate synthase: CK1_30870.
Step 2: alpha-Isopropylmalate => (2R,3S)-3-Isopropylmalate. alpha-Isopropylmalate <=> 2-Isopropylmaleate + H2O (R03968, EC 4.2.1.33). Catalysed by 3-isopropylmalate/(R)-2-methylmalate dehydratase large subunit: CK1_04990, CK1_05010; 3-isopropylmalate/(R)-2-methylmalate dehydratase small subunit: CK1_04970, CK1_05000. Then: (2R,3S)-3-Isopropylmalate <=> 2-Isopropylmaleate + H2O (R04001, EC 4.2.1.33). Catalysed by 3-isopropylmalate/(R)-2-methylmalate dehydratase large subunit: CK1_04990, CK1_05010; 3-isopropylmalate/(R)-2-methylmalate dehydratase small subunit: CK1_04970, CK1_05000.
Step 3: (2R,3S)-3-Isopropylmalate => 4-Methyl-2-oxopentanoate. (2R,3S)-3-Isopropylmalate + NAD+ <=> (2S)-2-Isopropyl-3-oxosuccinate + NADH + H+ (R04426, EC 1.1.1.85). Catalysed by 3-isopropylmalate dehydrogenase: CK1_35930. Then: 4-Methyl-2-oxopentanoate + CO2 <=> (2S)-2-Isopropyl-3-oxosuccinate (R01652). Non-enzymatic.

[Isoleucine biosynthesis, pyruvate => 2-oxobutanoate (module M00535, partly present)]
Step 1: Pyruvate => (R)-2-Methylmalate. Reaction R07399.
Step 2: (R)-2-Methylmalate => 2-Methylmaleate. (R)-2-Methylmalate <=> 2-Methylmaleate + H2O (R03896, EC 4.2.1.35). Catalysed by 3-isopropylmalate/(R)-2-methylmalate dehydratase large subunit: CK1_04990, CK1_05010; 3-isopropylmalate/(R)-2-methylmalate dehydratase small subunit: CK1_04970, CK1_05000.
Step 3: 2-Methylmaleate => D-erythro-3-Methylmalate. 2-Methylmaleate + H2O <=> D-erythro-3-Methylmalate (R03898, EC 4.2.1.35). Catalysed by 3-isopropylmalate/(R)-2-methylmalate dehydratase large subunit: CK1_04990, CK1_05010; 3-isopropylmalate/(R)-2-methylmalate dehydratase small subunit: CK1_04970, CK1_05000.
Step 4: D-erythro-3-Methylmalate => 2-Oxobutanoate. 2-Oxobutanoate + CO2 + NADH + H+ <=> D-erythro-3-Methylmalate + NAD+ (R00994, EC 1.1.1.85). Catalysed by 3-isopropylmalate dehydrogenase: CK1_35930.

[Further reactions]
- L-Aspartate => 4-Phospho-L-aspartate. ATP + L-Aspartate <=> ADP + 4-Phospho-L-aspartate (R00480, EC 2.7.2.4). Catalysed by aspartate kinase: CK1_19250, CK1_24230.
- 4-Phospho-L-aspartate => L-Aspartate 4-semialdehyde. L-Aspartate 4-semialdehyde + Orthophosphate + NADP+ <=> 4-Phospho-L-aspartate + NADPH + H+ (R02291, EC 1.2.1.11). Catalysed by aspartate-semialdehyde dehydrogenase: CK1_17870.
- 2-Oxoglutarate <=> L-Glutamate. L-Alanine + 2-Oxoglutarate <=> Pyruvate + L-Glutamate (R00258, EC 2.6.1.2). Catalysed by alanine-synthesizing transaminase: CK1_01550.
- Links 2-Oxoglutarate + L-Phenylalanine and L-Glutamate + Phenylpyruvate. L-Phenylalanine + 2-Oxoglutarate <=> Phenylpyruvate + L-Glutamate (R00694, EC 2.6.1.1). Catalysed by aspartate aminotransferase: CK1_24450.
- Links 2-Oxoglutarate + L-Tyrosine and L-Glutamate + 3-(4-Hydroxyphenyl)pyruvate. L-Tyrosine + 2-Oxoglutarate <=> 3-(4-Hydroxyphenyl)pyruvate + L-Glutamate (R00734, EC 2.6.1.1). Catalysed by aspartate aminotransferase: CK1_24450.
- Pyruvate => Acetyl-CoA. 2 Reduced ferredoxin + Acetyl-CoA + CO2 + 2 H+ <=> 2 Oxidized ferredoxin + Pyruvate + CoA (R01196, EC 1.2.7.1). Catalysed by pyruvate-ferredoxin/flavodoxin oxidoreductase: CK1_05800.
- Pyruvate => Acetyl-CoA. Pyruvate + CoA + Oxidized flavodoxin <=> Acetyl-CoA + CO2 + Reduced flavodoxin (R10866, EC 1.2.8.1). Catalysed by pyruvate-ferredoxin/flavodoxin oxidoreductase: CK1_05800.
- 2-Oxobutanoate <=> (S)-2-Aminobutanoate. (S)-2-Aminobutanoate + 2-Oxoglutarate <=> 2-Oxobutanoate + L-Glutamate (R10991, EC 2.6.1.42). Catalysed by branched-chain amino acid aminotransferase: CK1_00430.
- Oxaloacetate <=> L-Aspartate. L-Aspartate + 2-Oxoglutarate <=> Oxaloacetate + L-Glutamate (R00355, EC 2.6.1.1). Catalysed by aspartate aminotransferase: CK1_24450.
- alpha-Isopropylmalate => (2R,3S)-3-Isopropylmalate. (2R,3S)-3-Isopropylmalate <=> alpha-Isopropylmalate (R10170, EC 4.2.1.33). Catalysed by 3-isopropylmalate/(R)-2-methylmalate dehydratase large subunit: CK1_04990, CK1_05010; 3-isopropylmalate/(R)-2-methylmalate dehydratase small subunit: CK1_04970, CK1_05000.
- (2R,3S)-3-Isopropylmalate => 4-Methyl-2-oxopentanoate. (2R,3S)-3-Isopropylmalate + NAD+ <=> 4-Methyl-2-oxopentanoate + CO2 + NADH + H+ (R10052, EC 1.1.1.85). Catalysed by 3-isopropylmalate dehydrogenase: CK1_35930.
- 4-Methyl-2-oxopentanoate <=> L-Leucine. L-Leucine + 2-Oxoglutarate <=> 4-Methyl-2-oxopentanoate + L-Glutamate (R01090, EC 2.6.1.42). Catalysed by branched-chain amino acid aminotransferase: CK1_00430.
- 2-(2'-Methylthio)ethylmalic acid <=> 3-(2'-Methylthio)ethylmalic acid (R08620, EC 4.2.1.170). Catalysed by 3-isopropylmalate/(R)-2-methylmalate dehydratase large subunit: CK1_04990, CK1_05010.
- Links 2-Oxo-5-methylthiopentanoic acid and Homomethionine. 2-Oxo-5-methylthiopentanoic acid + L-Amino acid <=> Homomethionine + 2-Oxo acid (R08622, EC 2.6.1.-). Catalysed by branched-chain amino acid aminotransferase: CK1_00430.
- 2-(3'-Methylthio)propylmalic acid <=> 3-(3'-Methylthio)propylmalic acid (R08624, EC 4.2.1.170). Catalysed by 3-isopropylmalate/(R)-2-methylmalate dehydratase large subunit: CK1_04990, CK1_05010.
- Links 2-Oxo-6-methylthiohexanoic acid and Dihomomethionine. 2-Oxo-6-methylthiohexanoic acid + L-Amino acid <=> Dihomomethionine + 2-Oxo acid (R08626, EC 2.6.1.-). Catalysed by branched-chain amino acid aminotransferase: CK1_00430.
- 2-(4'-Methylthio)butylmalic acid <=> 3-(4'-Methylthio)butylmalic acid (R08628, EC 4.2.1.170). Catalysed by 3-isopropylmalate/(R)-2-methylmalate dehydratase large subunit: CK1_04990, CK1_05010.
- 2-(5'-Methylthio)pentylmalic acid <=> 3-(5'-Methylthio)pentylmalic acid (R08634, EC 4.2.1.170). Catalysed by 3-isopropylmalate/(R)-2-methylmalate dehydratase large subunit: CK1_04990, CK1_05010.
- 2-(6'-Methylthio)hexylmalic acid <=> 3-(6'-Methylthio)hexylmalic acid (R08641, EC 4.2.1.170). Catalysed by 3-isopropylmalate/(R)-2-methylmalate dehydratase large subunit: CK1_04990, CK1_05010.
- 2-(7'-Methylthio)heptylmalic acid <=> 3-(7'-Methylthio)heptylmalic acid (R08645, EC 4.2.1.170). Catalysed by 3-isopropylmalate/(R)-2-methylmalate dehydratase large subunit: CK1_04990, CK1_05010.

[Modules complete in this genome]
- Valine/isoleucine biosynthesis, pyruvate => valine / 2-oxobutanoate => isoleucine (M00019)
- Ornithine biosynthesis, glutamate => ornithine (M00028)
- Citrate cycle, first carbon oxidation, oxaloacetate => 2-oxoglutarate (M00010)
- Leucine biosynthesis, 2-oxoisovalerate => 2-oxoisocaproate (M00432)
- Pyruvate oxidation, pyruvate => acetyl-CoA (M00307)

[Related pathways]
- Citrate cycle (TCA cycle); Arginine biosynthesis; Alanine, aspartate and glutamate metabolism; Glycine, serine and threonine metabolism; Cysteine and methionine metabolism; Valine, leucine and isoleucine biosynthesis; Lysine biosynthesis; Lysine degradation; Pyruvate metabolism; Propanoate metabolism; Methane metabolism
